# Fatty acid metabolism - Helicobacter pylori B38
KEGG pathway hpb01212
Organism: Helicobacter pylori B38 (Prokaryotes > Bacteria > Campylobacterota > Helicobacter)
Projected from a reference pathway through KEGG orthologs, so not all of it need apply to this organism.
Only part of this genome's gene assignments is listed here.
Class: Pathway map

Fatty acid biosynthesis, elongation (module M00083, complete in this genome)
(1) Acetyl-[acyl-carrier protein] + Malonyl-[acyl-carrier protein] => Acetoacetyl-[acp]. Acetyl-[acyl-carrier protein] + Malonyl-[acyl-carrier protein] <=> Acetoacetyl-[acp] + CO2 + Acyl-carrier protein (R04355, EC 2.3.1.179). Catalysed by 3-oxoacyl-[acyl-carrier-protein] synthase II: fabF (HELPY_0818).
(2) Acetoacetyl-[acp] => (3R)-3-Hydroxybutanoyl-[acyl-carrier protein]. (3R)-3-Hydroxybutanoyl-[acyl-carrier protein] + NADP+ <=> Acetoacetyl-[acp] + NADPH + H+ (R04533, EC 1.1.1.100). Catalysed by 3-oxoacyl-[acyl-carrier protein] reductase: fabG (HELPY_0816).
(3) (3R)-3-Hydroxybutanoyl-[acyl-carrier protein] => But-2-enoyl-[acyl-carrier protein]. (3R)-3-Hydroxybutanoyl-[acyl-carrier protein] <=> But-2-enoyl-[acyl-carrier protein] + H2O (R04428, EC 4.2.1.59). Catalysed by 3-hydroxyacyl-[acyl-carrier-protein] dehydratase: fabZ (HELPY_1363).
(4) But-2-enoyl-[acyl-carrier protein] => Butyryl-[acp]. Butyryl-[acp] + NAD+ <=> But-2-enoyl-[acyl-carrier protein] + NADH + H+ (R04429, EC 1.3.1.9). Catalysed by enoyl-[acyl-carrier protein] reductase I: HELPY_0198. Alternatively: Butyryl-[acp] + NADP+ <=> But-2-enoyl-[acyl-carrier protein] + NADPH + H+ (R04430, EC 1.3.1.10). Catalysed by enoyl-[acyl-carrier protein] reductase I: HELPY_0198.
(5) Butyryl-[acp] + Malonyl-[acyl-carrier protein] => 3-Oxohexanoyl-[acp]. Butyryl-[acp] + Malonyl-[acyl-carrier protein] <=> 3-Oxohexanoyl-[acp] + CO2 + Acyl-carrier protein (R04952, EC 2.3.1.179). Catalysed by 3-oxoacyl-[acyl-carrier-protein] synthase II: fabF.
(6) 3-Oxohexanoyl-[acp] => (3R)-3-Hydroxyhexanoyl-[acyl-carrier protein]. (3R)-3-Hydroxyhexanoyl-[acyl-carrier protein] + NADP+ <=> 3-Oxohexanoyl-[acp] + NADPH + H+ (R04953, EC 1.1.1.100). Catalysed by 3-oxoacyl-[acyl-carrier protein] reductase: fabG.
(7) (3R)-3-Hydroxyhexanoyl-[acyl-carrier protein] => trans-Hex-2-enoyl-[acp]. (3R)-3-Hydroxyhexanoyl-[acyl-carrier protein] <=> trans-Hex-2-enoyl-[acp] + H2O (R04954, EC 4.2.1.59). Catalysed by 3-hydroxyacyl-[acyl-carrier-protein] dehydratase: fabZ.
(8) trans-Hex-2-enoyl-[acp] => Hexanoyl-[acp]. Hexanoyl-[acp] + NAD+ <=> trans-Hex-2-enoyl-[acp] + NADH + H+ (R04955, EC 1.3.1.9). Catalysed by enoyl-[acyl-carrier protein] reductase I: HELPY_0198. Alternatively: Hexanoyl-[acp] + NADP+ <=> trans-Hex-2-enoyl-[acp] + NADPH + H+ (R04956, EC 1.3.1.10). Catalysed by enoyl-[acyl-carrier protein] reductase I: HELPY_0198.
(9) Hexanoyl-[acp] + Malonyl-[acyl-carrier protein] => 3-Oxooctanoyl-[acp]. Hexanoyl-[acp] + Malonyl-[acyl-carrier protein] <=> 3-Oxooctanoyl-[acp] + CO2 + Acyl-carrier protein (R04957, EC 2.3.1.179). Catalysed by 3-oxoacyl-[acyl-carrier-protein] synthase II: fabF.
(10) 3-Oxooctanoyl-[acp] => (3R)-3-Hydroxyoctanoyl-[acyl-carrier protein]. (3R)-3-Hydroxyoctanoyl-[acyl-carrier protein] + NADP+ <=> 3-Oxooctanoyl-[acp] + NADPH + H+ (R04536, EC 1.1.1.100). Catalysed by 3-oxoacyl-[acyl-carrier protein] reductase: fabG.
(11) (3R)-3-Hydroxyoctanoyl-[acyl-carrier protein] => trans-Oct-2-enoyl-[acp]. (3R)-3-Hydroxyoctanoyl-[acyl-carrier protein] <=> trans-Oct-2-enoyl-[acp] + H2O (R04537, EC 4.2.1.59). Catalysed by 3-hydroxyacyl-[acyl-carrier-protein] dehydratase: fabZ.
(12) trans-Oct-2-enoyl-[acp] => Octanoyl-[acp]. Octanoyl-[acp] + NAD+ <=> trans-Oct-2-enoyl-[acp] + NADH + H+ (R04958, EC 1.3.1.9). Catalysed by enoyl-[acyl-carrier protein] reductase I: HELPY_0198. Alternatively: Octanoyl-[acp] + NADP+ <=> trans-Oct-2-enoyl-[acp] + NADPH + H+ (R04959, EC 1.3.1.10). Catalysed by enoyl-[acyl-carrier protein] reductase I: HELPY_0198.
(13) Octanoyl-[acp] + Malonyl-[acyl-carrier protein] => 3-Oxodecanoyl-[acp]. Octanoyl-[acp] + Malonyl-[acyl-carrier protein] <=> 3-Oxodecanoyl-[acp] + CO2 + Acyl-carrier protein (R04960, EC 2.3.1.179). Catalysed by 3-oxoacyl-[acyl-carrier-protein] synthase II: fabF.
(14) 3-Oxodecanoyl-[acp] => (3R)-3-Hydroxydecanoyl-[acyl-carrier protein]. (3R)-3-Hydroxydecanoyl-[acyl-carrier protein] + NADP+ <=> 3-Oxodecanoyl-[acp] + NADPH (R04534, EC 1.1.1.100). Catalysed by 3-oxoacyl-[acyl-carrier protein] reductase: fabG.
(15) (3R)-3-Hydroxydecanoyl-[acyl-carrier protein] => trans-Dec-2-enoyl-[acp]. (3R)-3-Hydroxydecanoyl-[acyl-carrier protein] <=> trans-Dec-2-enoyl-[acp] + H2O (R04535, EC 4.2.1.59). Catalysed by 3-hydroxyacyl-[acyl-carrier-protein] dehydratase: fabZ.
(16) trans-Dec-2-enoyl-[acp] => Decanoyl-[acp]. Decanoyl-[acp] + NAD+ <=> trans-Dec-2-enoyl-[acp] + NADH + H+ (R04961, EC 1.3.1.9). Catalysed by enoyl-[acyl-carrier protein] reductase I: HELPY_0198. Alternatively: Decanoyl-[acp] + NADP+ <=> trans-Dec-2-enoyl-[acp] + NADPH + H+ (R04962, EC 1.3.1.10). Catalysed by enoyl-[acyl-carrier protein] reductase I: HELPY_0198.
(17) Decanoyl-[acp] + Malonyl-[acyl-carrier protein] => 3-Oxododecanoyl-[acp]. Decanoyl-[acp] + Malonyl-[acyl-carrier protein] <=> 3-Oxododecanoyl-[acp] + CO2 + Acyl-carrier protein (R04963, EC 2.3.1.179). Catalysed by 3-oxoacyl-[acyl-carrier-protein] synthase II: fabF.
(18) 3-Oxododecanoyl-[acp] => (3R)-3-Hydroxydodecanoyl-[acyl-carrier protein]. (3R)-3-Hydroxydodecanoyl-[acyl-carrier protein] + NADP+ <=> 3-Oxododecanoyl-[acp] + NADPH + H+ (R04964, EC 1.1.1.100). Catalysed by 3-oxoacyl-[acyl-carrier protein] reductase: fabG.
(19) (3R)-3-Hydroxydodecanoyl-[acyl-carrier protein] => trans-Dodec-2-enoyl-[acp]. (3R)-3-Hydroxydodecanoyl-[acyl-carrier protein] <=> trans-Dodec-2-enoyl-[acp] + H2O (R04965, EC 4.2.1.59). Catalysed by 3-hydroxyacyl-[acyl-carrier-protein] dehydratase: fabZ.
(20) trans-Dodec-2-enoyl-[acp] => Dodecanoyl-[acyl-carrier protein]. Dodecanoyl-[acyl-carrier protein] + NAD+ <=> trans-Dodec-2-enoyl-[acp] + NADH + H+ (R04724, EC 1.3.1.9). Catalysed by enoyl-[acyl-carrier protein] reductase I: HELPY_0198. Alternatively: Dodecanoyl-[acyl-carrier protein] + NADP+ <=> trans-Dodec-2-enoyl-[acp] + NADPH + H+ (R04725, EC 1.3.1.10). Catalysed by enoyl-[acyl-carrier protein] reductase I: HELPY_0198.
(21) Dodecanoyl-[acyl-carrier protein] + Malonyl-[acyl-carrier protein] => 3-Oxotetradecanoyl-[acp]. Dodecanoyl-[acyl-carrier protein] + Malonyl-[acyl-carrier protein] <=> 3-Oxotetradecanoyl-[acp] + CO2 + Acyl-carrier protein (R04726, EC 2.3.1.179). Catalysed by 3-oxoacyl-[acyl-carrier-protein] synthase II: fabF.
(22) 3-Oxotetradecanoyl-[acp] => (3R)-3-Hydroxytetradecanoyl-[acyl-carrier protein]. (3R)-3-Hydroxytetradecanoyl-[acyl-carrier protein] + NADP+ <=> 3-Oxotetradecanoyl-[acp] + NADPH + H+ (R04566, EC 1.1.1.100). Catalysed by 3-oxoacyl-[acyl-carrier protein] reductase: fabG.
(23) (3R)-3-Hydroxytetradecanoyl-[acyl-carrier protein] => trans-Tetradec-2-enoyl-[acp]. (3R)-3-Hydroxytetradecanoyl-[acyl-carrier protein] <=> trans-Tetradec-2-enoyl-[acp] + H2O (R04568, EC 4.2.1.59). Catalysed by 3-hydroxyacyl-[acyl-carrier-protein] dehydratase: fabZ.
(24) trans-Tetradec-2-enoyl-[acp] => Tetradecanoyl-[acp]. Tetradecanoyl-[acp] + NAD+ <=> trans-Tetradec-2-enoyl-[acp] + NADH + H+ (R04966, EC 1.3.1.9). Catalysed by enoyl-[acyl-carrier protein] reductase I: HELPY_0198. Alternatively: Tetradecanoyl-[acp] + NADP+ <=> trans-Tetradec-2-enoyl-[acp] + NADPH + H+ (R04967, EC 1.3.1.10). Catalysed by enoyl-[acyl-carrier protein] reductase I: HELPY_0198.
(25) Tetradecanoyl-[acp] + Malonyl-[acyl-carrier protein] => 3-Oxohexadecanoyl-[acp]. Tetradecanoyl-[acp] + Malonyl-[acyl-carrier protein] <=> 3-Oxohexadecanoyl-[acp] + CO2 + Acyl-carrier protein (R04968, EC 2.3.1.179). Catalysed by 3-oxoacyl-[acyl-carrier-protein] synthase II: fabF.
(26) 3-Oxohexadecanoyl-[acp] => (3R)-3-Hydroxypalmitoyl-[acyl-carrier protein]. (3R)-3-Hydroxypalmitoyl-[acyl-carrier protein] + NADP+ <=> 3-Oxohexadecanoyl-[acp] + NADPH + H+ (R04543, EC 1.1.1.100). Catalysed by 3-oxoacyl-[acyl-carrier protein] reductase: fabG.
(27) (3R)-3-Hydroxypalmitoyl-[acyl-carrier protein] => trans-Hexadec-2-enoyl-[acp]. (3R)-3-Hydroxypalmitoyl-[acyl-carrier protein] <=> trans-Hexadec-2-enoyl-[acp] + H2O (R04544, EC 4.2.1.59). Catalysed by 3-hydroxyacyl-[acyl-carrier-protein] dehydratase: fabZ.
(28) trans-Hexadec-2-enoyl-[acp] => Hexadecanoyl-[acp]. Hexadecanoyl-[acp] + NAD+ <=> trans-Hexadec-2-enoyl-[acp] + NADH + H+ (R04969, EC 1.3.1.9). Catalysed by enoyl-[acyl-carrier protein] reductase I: HELPY_0198. Alternatively: Hexadecanoyl-[acp] + NADP+ <=> trans-Hexadec-2-enoyl-[acp] + NADPH + H+ (R04970, EC 1.3.1.10). Catalysed by enoyl-[acyl-carrier protein] reductase I: HELPY_0198.

Fatty acid biosynthesis, initiation (module M00082, complete in this genome)
(1) Acetyl-CoA => Malonyl-CoA. ATP + Acetyl-CoA + HCO3- <=> ADP + Orthophosphate + Malonyl-CoA (R00742, EC 6.4.1.2). Catalysed by acetyl-CoA carboxylase, biotin carboxylase subunit: accC (HELPY_1055); acetyl-CoA carboxylase carboxyl transferase subunit alpha: accA (HELPY_0819); acetyl-CoA carboxylase carboxyl transferase subunit beta: accD (HELPY_0936); acetyl-CoA carboxylase biotin carboxyl carrier protein: accB (HELPY_1054).
(2) Malonyl-CoA => Malonyl-[acyl-carrier protein]. Malonyl-CoA + Acyl-carrier protein <=> CoA + Malonyl-[acyl-carrier protein] (R01626, EC 2.3.1.39). Catalysed by [acyl-carrier-protein] S-malonyltransferase: fabD (HELPY_0087).
(3) From the substrate of step 1: Acetyl-CoA => Acetyl-[acyl-carrier protein]. Reaction R01624.
(4) Acetyl-[acyl-carrier protein] + Malonyl-[acyl-carrier protein] => Acetoacetyl-[acp]. Reaction R04355 (fabF), as in step 1 of module M00083.
* Alternative to steps 3-4: Acetyl-CoA + Malonyl-[acyl-carrier protein] => Acetoacetyl-[acp]. Acetyl-CoA + Malonyl-[acyl-carrier protein] <=> Acetoacetyl-[acp] + CoA + CO2 (R10707, EC 2.3.1.180). Catalysed by 3-oxoacyl-[acyl-carrier-protein] synthase III: fabH (HELPY_0205).

Further reactions
* Hexadecanoyl-[acp] => 3-Oxostearoyl-[acp]. Hexadecanoyl-[acp] + Malonyl-[acyl-carrier protein] <=> 3-Oxostearoyl-[acp] + Acyl-carrier protein + CO2 (R07762, EC 2.3.1.179). Catalysed by 3-oxoacyl-[acyl-carrier-protein] synthase II: fabF.
* 3-Oxostearoyl-[acp] => (3R)-3-Hydroxyoctadecanoyl-[acyl-carrier protein]. 3-Oxostearoyl-[acp] + NADPH + H+ <=> (3R)-3-Hydroxyoctadecanoyl-[acyl-carrier protein] + NADP+ (R07763, EC 1.1.1.100). Catalysed by 3-oxoacyl-[acyl-carrier protein] reductase: fabG.
* (3R)-3-Hydroxyoctadecanoyl-[acyl-carrier protein] => (2E)-Octadecenoyl-[acp]. (3R)-3-Hydroxyoctadecanoyl-[acyl-carrier protein] <=> (2E)-Octadecenoyl-[acp] + H2O (R07764, EC 2.3.1.-, 4.2.1.-). Catalysed by 3-hydroxyacyl-[acyl-carrier-protein] dehydratase: fabZ.
* (2E)-Octadecenoyl-[acp] => Octadecanoyl-[acyl-carrier protein]. (2E)-Octadecenoyl-[acp] + NADH + H+ <=> Octadecanoyl-[acyl-carrier protein] + NAD+ (R07765, EC 1.3.1.9). Catalysed by enoyl-[acyl-carrier protein] reductase I: HELPY_0198.

Modules complete in this genome
* Fatty acid biosynthesis, initiation (M00082)
* Fatty acid biosynthesis, elongation (M00083)
